Pathway: Fructose and mannose metabolism - Escherichia coli O157:H7 TW14359 (EHEC)
KEGG pathway etw00051
Organism: Escherichia coli O157:H7 TW14359 (EHEC) (Prokaryotes > Bacteria > Enterobacteria > Escherichia)
The steps and any description are KEGG's general ones. This genome's genes are matched to them by orthology.
Class: Metabolism > Carbohydrate metabolism

GDP-Man biosynthesis, Fru-6P => GDP-Man (module M01000, complete in this genome):
1. D-Fructose 6-phosphate <=> D-Mannose 6-phosphate. D-Mannose 6-phosphate <=> D-Fructose 6-phosphate (R00772, EC 5.3.1.8). Catalysed by mannose-6-phosphate isomerase: manA (ECSP_2177).
2. D-Mannose 6-phosphate <=> D-Mannose 1-phosphate (R01818, EC 5.4.2.8). Catalysed by phosphomannomutase: manB (ECSP_2785), cpsG (ECSP_2803).
3. D-Mannose 1-phosphate => GDP-mannose. GTP + D-Mannose 1-phosphate <=> Diphosphate + GDP-mannose (R00885, EC 2.7.7.13). Catalysed by mannose-1-phosphate guanylyltransferase: manC (ECSP_2786), cpsB (ECSP_2804).

GDP-L-Fuc biosynthesis, GDP-Man => GDP-L-Fuc (module M01016, complete in this genome):
1. GDP-mannose => GDP-4-dehydro-6-deoxy-D-mannose. GDP-mannose <=> GDP-4-dehydro-6-deoxy-D-mannose + H2O (R00888, EC 4.2.1.47). Catalysed by GDPmannose 4,6-dehydratase: gmd1 (ECSP_2789), gmd2 (ECSP_2808).
2. GDP-4-dehydro-6-deoxy-D-mannose => GDP-L-fucose. GDP-L-fucose + NADP+ <=> GDP-4-dehydro-6-deoxy-D-mannose + NADPH + H+ (R05692, EC 1.1.1.271). Catalysed by GDP-L-fucose synthase: ECSP_2788, ECSP_2807.

Further reactions:
  D-Fructose => D-Fructose 6-phosphate. ATP + D-Fructose <=> ADP + D-Fructose 6-phosphate (R00760, EC 2.7.1.4). Catalysed by fructokinase: mak (ECSP_0457), cscK (ECSP_3311).
  D-Fructose 6-phosphate => D-Fructose 1,6-bisphosphate. ATP + D-Fructose 6-phosphate <=> ADP + D-Fructose 1,6-bisphosphate (R00756, EC 2.7.1.11). Catalysed by 6-phosphofructokinase 1: pfkA (ECSP_4978); 6-phosphofructokinase 2: pfkB (ECSP_2291).
  D-Fructose 1,6-bisphosphate => D-Fructose 6-phosphate. D-Fructose 1,6-bisphosphate + H2O <=> D-Fructose 6-phosphate + Orthophosphate (R00762, EC 3.1.3.11). Catalysed by fructose-1,6-bisphosphatase II: yggF (ECSP_3901), glpX (ECSP_4988); fructose-1,6-bisphosphatase I: fbp (ECSP_5332).
  D-Fructose 1,6-bisphosphate <=> D-Glyceraldehyde 3-phosphate. D-Fructose 1,6-bisphosphate <=> Glycerone phosphate + D-Glyceraldehyde 3-phosphate (R01068, EC 4.1.2.13). Catalysed by fructose-bisphosphate aldolase, class II: fbaA (ECSP_3891), ECSP_5185; fructose-bisphosphate aldolase, class I: fbaB (ECSP_2892).
  D-Glyceraldehyde 3-phosphate <=> Glycerone phosphate (R01015, EC 5.3.1.1). Catalysed by triosephosphate isomerase (TIM): tpiA (ECSP_4982).
  D-Fructose 1-phosphate <=> Glycerone phosphate + D-Glyceraldehyde (R02568, EC 4.1.2.13). Catalysed by fructose-bisphosphate aldolase, class II: fbaA, ECSP_5185; fructose-bisphosphate aldolase, class I: fbaB.
  D-Fructose 1-phosphate => D-Fructose 1,6-bisphosphate. ATP + D-Fructose 1-phosphate <=> ADP + D-Fructose 1,6-bisphosphate (R13203, EC 2.7.1.56). Catalysed by 1-phosphofructokinase: fruK (ECSP_3046).
  D-Fructose => D-Fructose 1-phosphate. Protein N(pi)-phospho-L-histidine + D-Fructose <=> Protein histidine + D-Fructose 1-phosphate (R03232, EC 2.7.1.202). Catalysed by fructose PTS system EIIBC or EIIC component: fruA (ECSP_3045).
  D-Mannose => D-Mannose 6-phosphate. Protein N(pi)-phospho-L-histidine + D-Mannose <=> Protein histidine + D-Mannose 6-phosphate (R02630, EC 2.7.1.191). Catalysed by mannose PTS system EIIAB component: manX (ECSP_2390); mannose PTS system EIIC component: manY (ECSP_2391); mannose PTS system EIID component: manZ (ECSP_2392).
  2-(alpha-D-Mannosyl)-3-phosphoglycerate => 2-O-(alpha-D-Mannosyl)-D-glycerate. 2-(alpha-D-Mannosyl)-3-phosphoglycerate + H2O <=> 2-O-(alpha-D-Mannosyl)-D-glycerate + Orthophosphate (R05790, EC 3.1.3.70). Catalysed by mannosyl-3-phosphoglycerate phosphatase: yedP (ECSP_2559).
  L-Rhamnose <=> L-Rhamnulose (R02437, EC 5.3.1.14). Catalysed by L-rhamnose isomerase: rhaA (ECSP_4964).
  L-Rhamnulose => L-Rhamnulose 1-phosphate. ATP + L-Rhamnulose <=> ADP + L-Rhamnulose 1-phosphate (R03014, EC 2.7.1.5). Catalysed by rhamnulokinase: rhaB (ECSP_4965).
  L-Rhamnulose 1-phosphate => (S)-Lactaldehyde + Glycerone phosphate. L-Rhamnulose 1-phosphate <=> Glycerone phosphate + (S)-Lactaldehyde (R02263, EC 4.1.2.19). Catalysed by rhamnulose-1-phosphate aldolase: rhaD (ECSP_4963).
  L-Rhamnonate => 2-Dehydro-3-deoxy-L-rhamnonate. L-Rhamnonate <=> 2-Dehydro-3-deoxy-L-rhamnonate + H2O (R03774, EC 4.2.1.90). Catalysed by L-rhamnonate dehydratase: yfaW (ECSP_3124).
  2-Dehydro-3-deoxy-L-rhamnonate => (S)-Lactaldehyde. 2-Dehydro-3-deoxy-L-rhamnonate <=> (S)-Lactaldehyde + Pyruvate (R02261, EC 4.1.2.53). Catalysed by 2-dehydro-3-deoxy-L-rhamnonate aldolase: yfaU (ECSP_3120).
  D-Sorbitol <=> D-Fructose. D-Sorbitol + NAD+ <=> D-Fructose + NADH + H+ (R00875, EC 1.1.1.14). Catalysed by L-iditol 2-dehydrogenase: ydjJ (ECSP_2346).
  alpha-D-Glucose <=> D-Fructose (R00878, EC 5.3.1.5). Catalysed by xylose isomerase: xylA (ECSP_4561).
  D-Sorbitol => Sorbitol 6-phosphate. Protein N(pi)-phospho-L-histidine + D-Sorbitol <=> Protein histidine + Sorbitol 6-phosphate (R05820, EC 2.7.1.198). Catalysed by glucitol/sorbitol PTS system EIIA component: srlB (ECSP_3652).
  Sorbitol 6-phosphate <=> Sorbose 1-phosphate. Sorbitol 6-phosphate + NADP+ <=> Sorbose 1-phosphate + NADPH + H+ (R03234, EC 1.1.1.-). Catalysed by L-sorbose 1-phosphate reductase: yggP (ECSP_3902), ECSP_5091.
  Sorbitol 6-phosphate <=> D-Fructose 6-phosphate. Sorbitol 6-phosphate + NAD+ <=> D-Fructose 6-phosphate + NADH + H+ (R07133, EC 1.1.1.140). Catalysed by sorbitol-6-phosphate 2-dehydrogenase: srlD (ECSP_3653), ECSP_5096.
  L-Fucose <=> L-Fuculose (R03163, EC 5.3.1.25, 5.3.1.3). Catalysed by L-fucose/D-arabinose isomerase: fucI (ECSP_3754).
  L-Fuculose => L-Fuculose 1-phosphate. ATP + L-Fuculose <=> ADP + L-Fuculose 1-phosphate (R03241, EC 2.7.1.51). Catalysed by L-fuculokinase: fucK (ECSP_3755).
  L-Fuculose 1-phosphate => (S)-Lactaldehyde + Glycerone phosphate. L-Fuculose 1-phosphate <=> Glycerone phosphate + (S)-Lactaldehyde (R02262, EC 4.1.2.17). Catalysed by L-fuculose-phosphate aldolase: fucA (ECSP_3752).
  L-Sorbose => Sorbose 1-phosphate. Protein N(pi)-phospho-L-histidine + L-Sorbose <=> Protein histidine + Sorbose 1-phosphate (R04076, EC 2.7.1.206). Catalysed by sorbose PTS system EIIA component: ECSP_5095; sorbose PTS system EIIB component: ECSP_5094; sorbose PTS system EIIC component: ECSP_5093; sorbose PTS system EIID component: ECSP_5092.
  D-Mannitol 1-phosphate <=> D-Fructose 6-phosphate. D-Mannitol 1-phosphate + NAD+ <=> D-Fructose 6-phosphate + NADH + H+ (R00758, EC 1.1.1.17). Catalysed by mannitol-1-phosphate 5-dehydrogenase: mtlD (ECSP_4593).
  D-Mannitol 1-phosphate <=> Mannitol. D-Mannitol 1-phosphate + H2O <=> Mannitol + Orthophosphate (R02167, EC 3.1.3.22). Catalysed by mannitol-1-/sugar-/sorbitol-6-phosphatase: yfbT (ECSP_3167); mannitol-1-/sugar-/sorbitol-6-/2-deoxyglucose-6-phosphatase: yniC (ECSP_2295).
  Mannitol => D-Mannitol 1-phosphate. Protein N(pi)-phospho-L-histidine + Mannitol <=> Protein histidine + D-Mannitol 1-phosphate (R02704, EC 2.7.1.197). Catalysed by mannitol PTS system EIIA component: cmtB (ECSP_3904); mannitol PTS system EIICBA or EIICB component: cmtA (ECSP_3903), mtlA (ECSP_4592).

Compounds on the reference map, across all species:
D-Fructose 6-phosphate; D-Fructose; GDP-mannose; Glycerone phosphate; D-Glyceraldehyde 3-phosphate; D-Mannose; (S)-Lactate; L-Sorbose; alpha-D-Glucose; D-Mannose 6-phosphate; GDP-L-fucose; D-Fructose 1,6-bisphosphate; Mannitol; (S)-Lactaldehyde; Mannan; L-Rhamnose; D-Glyceraldehyde; D-Mannose 1-phosphate; D-Mannitol 1-phosphate; beta-D-Fructose 2,6-bisphosphate; D-Sorbitol; L-Rhamnulose; GDP-D-mannuronate; L-Fucose; D-Fructose 1-phosphate; Sorbitol 6-phosphate; L-Fuculose 1-phosphate; L-Rhamnulose 1-phosphate; GDP-4-dehydro-6-deoxy-D-mannose; Fructan; D-Allose; L-Fuconate; L-Fuculose; (Alginate)n; L-Rhamnonate; L-Rhamnofuranose; 1,4-beta-D-Mannan; Sorbose 1-phosphate; D-Allose 6-phosphate; GDP-6-deoxy-D-talose; L-Fucose 1-phosphate; L-Rhamnono-1,4-lactone; GDP-6-deoxy-D-mannose; beta-D-Fructose 2-phosphate; 2-Dehydro-3-deoxy-L-fuconate; 2-Dehydro-3-deoxy-L-rhamnonate; (beta-D-Mannuronate)n; Oligouronide with 4-deoxy-alpha-L-erythro-hex-4-enopyranuronosyl group; ADP-mannose; 2-(alpha-D-Mannosyl)-3-phosphoglycerate; 2-O-(alpha-D-Mannosyl)-D-glycerate; L-Fucono-1,5-lactone; D-Allulose 6-phosphate; 2,4-Diketo-3-deoxy-L-fuconate; beta-L-Fucopyranose

Modules complete in this genome:
  GDP-L-Fuc biosynthesis, GDP-Man => GDP-L-Fuc (M01016)
  GDP-Man biosynthesis, Fru-6P => GDP-Man (M01000)

Related pathways:
  Glycolysis / Gluconeogenesis; Galactose metabolism; Ascorbate and aldarate metabolism; Amino sugar and nucleotide sugar metabolism; Pyruvate metabolism
